Glutathione metabolism in an organism or community that the file does not name
Subsystem of M_xanthus_V5_efflux_P_E_coli_1-3 (BondonMickael/M_xanthus-E_coli-Predation), a genome-scale metabolic model of an organism or community that the file does not name. It holds 6 reactions and 14 genes.
The model file names no subsystems; reactions are grouped by the subsystem or pathway that their identifiers have in BiGG, VMH, KEGG or MetaCyc, so a group may be only a fragment of its pathway.

- ATP + gamma-Glutamylcysteine + Glycine <-> ADP + GSH + H+ + Phosphate in the cytosol. gamma-L-Glutamyl-L-cysteine:glycine ligase (ADP-forming) (EC 6.3.2.3), encoded by MXAN_0017. Rhea 13560, 13558; KEGG R00497; MetaNetX MNXR100450, MNXR141837.
- 2 GSH + H2O2 -> Oxidized glutathione + 2 H2O in the cytosol. Glutathione:hydrogen-peroxide oxidoreductase (EC 1.11.1.9), encoded by (MXAN_7090 and MXAN_2389) or (MXAN_7090 and MXAN_2389). Rhea 16834, 16836; KEGG R00274; MetaNetX MNXR100446.
- 2 GSH + NADP <-> Oxidized glutathione + H+ + NADPH in the cytosol. glutathione:NADP+ oxidoreductase (EC 1.8.1.7, 1.6.4.2), encoded by MXAN_2318. Rhea 11742, 11743; KEGG R00115; MetaNetX MNXR100098.
- GSH + H2O <-> Cys-Gly + L-Glutamate in the cytosol. glutathione gamma-glutamylaminopeptidase [c] (EC 3.4.19.13, 2.3.2.2), encoded by MXAN_1383. Rhea 28810; KEGG R00494; MetaNetX MNXR100136.
- Cys-Gly + H2O <-> L-Cysteine + Glycine in the cytosol. L-cysteinylglycine dipeptidase [c] (EC 3.4.11.1, 3.4.13.-, 3.4.11.23, 3.4.11.2, 3.4.13.18), encoded by MXAN_4963 or (MXAN_0644 and MXAN_5137 and MXAN_6365) or (MXAN_7158 and MXAN_5736 and MXAN_1197 and MXAN_5982). Rhea 28786, 28784; KEGG R00899; MetaNetX MNXR95828.
- ATP + L-Cysteine + L-Glutamate -> ADP + gamma-Glutamylcysteine + H+ + Phosphate in the cytosol. L-Glutamate:L-cysteine gamma-ligase (ADP-forming) (EC 6.3.2.2), encoded by MXAN_5806. Rhea 13286, 13288; KEGG R00894; MetaNetX MNXR100074, MNXR141849.